One subsystem of EMBL GEMs Cardiobacterium hominis ATCC 15826, a genome-scale metabolic model of Cardiobacterium hominis ATCC 15826: 11 reactions and 3 genes.
The model file names no subsystems; reactions are grouped by the subsystem or pathway that their identifiers have in BiGG, VMH, KEGG or MetaCyc, so a group may be only a fragment of its pathway.

1. 2 aminoadipate transaminase, EC 2.6.1.39
   L-Glutamate + 2 Oxoadipate ⇌ 2-Oxoglutarate + L 2 Aminoadipate  (cytosol)

2. D Lysine2 oxoglutarate aminotransferase
   2-Oxoglutarate + D-Lysine ⇌ D-Glutamate + 6-Amino-2-oxohexanoate  (cytosol)

3. PPD2CSPp spontaneous cyclization reaction
   6-Amino-2-oxohexanoate ⇌ H2O + Delta1-Piperideine-2-carboxylate  (cytosol)

4. L PipecolateNADP 2 oxidoreductase, EC 1.5.1.21
   H+ + Nicotinamide adenine dinucleotide phosphate - reduced + Delta1-Piperideine-2-carboxylate → Nicotinamide adenine dinucleotide phosphate + L-Pipecolate  (cytosol)
   Genes: WP_004140908.1

5. L Pipecolateoxygen 1 6 oxidoreductase, EC 1.5.3.7
   O2 + L-Pipecolate → H+ + Hydrogen peroxide + 2,3,4,5-Tetrahydropyridine-2-carboxylate  (cytosol)

6. AAPSAS, EC 1.2.1.31, 1.4.1.18
   H+ + H2O + 2,3,4,5-Tetrahydropyridine-2-carboxylate ⇌ L 2 Aminoadipate 6 semialdehyde  (cytosol)

7. L-aminoadipate-semialdehyde dehydrogenase (NADH), EC 1.2.1.31
   H2O + Nicotinamide adenine dinucleotide + L 2 Aminoadipate 6 semialdehyde → 2 H+ + Nicotinamide adenine dinucleotide - reduced + L 2 Aminoadipate  (cytosol)

8. Lysine racemase, EC 5.1.1.9
   L-Lysine ⇌ D-Lysine  (cytosol)

9. 2 Oxoadipatelipoamde 2 oxidoreductase decarboxylating and acceptor succinylating, EC 1.2.4.2
   H+ + 2 Oxoadipate + Lipoamide → CO2 + S-Glutaryldihydrolipoamide  (cytosol)
   Genes: odhB [WP_004140091_1]

10. Glutaryl CoAdihydrolipoamide S succinyltransferase, EC 2.3.1.61
   Coenzyme A + S-Glutaryldihydrolipoamide → Dihydrolipoamide + Glutaryl-CoA  (cytosol)
   Genes: EL199_RS07140 [WP_004140090_1]

11. Glutaryl-CoA dehydrogenase (citosol), EC 1.3.99.7
   Flavin adenine dinucleotide oxidized + H+ + Glutaryl-CoA → Crotonoyl-CoA + CO2 + Flavin adenine dinucleotide reduced  (cytosol)

Subsystem: Lysine metabolism